Reactions with no subsystem in Halothermothrix orenii (strain H 168 / OCM 544 / DSM 9562) (part 4 of 4)
Subsystem of Path2Models BMID000000140719, a genome-scale metabolic model of Halothermothrix orenii (strain H 168 / OCM 544 / DSM 9562). It holds 543 reactions and 329 genes.

- a prenyl-P-P-GlcNAc-ManNAc-P-Gro-(P-Gro)m-(Glc)n + peptidoglycan <=> a peptidoglycan-P-GlcNAc-ManNAc-P-Gro-(P-Gro)m(Glc)n + ditrans,octacis-undecaprenyl phosphate in the intracellular. MNXR64195_i (EC 2.7.8.-), no gene assigned.
- H(+) + UDP-N-acetylmuramoyl-L-alanyl-gamma-D-glutamyl-L-lysyl-D-alanyl-D-alanine(3-) + ADP + phosphate <=> ATP + D-alanyl-D-alanine + UDP-N-acetylmuramoyl-L-alanyl-D-gamma-glutamyl-L-lysine(3-) in the intracellular. MNXR26369_i (EC 6.3.2.10), encoded by MetaCyc_GHB1_950_MONOMER.
- 4 H2O + 2 a peptidoglycan dimer (mycobacteria) <=> H(+) + a peptidoglycan with D,D cross-links (mycobacteria) + 4 D-alanine zwitterion + ω, mono-trans,octa-cis-decaprenyl diphosphate in the intracellular. MNXR21182_i, encoded by MetaCyc_GHB1_604_MONOMER.
- H(+) + ω, mono-trans,octa-cis-decaprenyl diphosphate + a peptidoglycan dimer (mycobacteria) <=> 2 N-acetylglucosamine--N-acetylmuramyl-(pentapeptide) pyrophosphoryl-decaprenol in the intracellular. MNXR21372_i (EC 2.4.1.-), encoded by MetaCyc_GHB1_604_MONOMER.
- 4 H2O + 2 a peptidoglycan dimer (mycobacteria) <=> H(+) + a peptidoglycan with L,D cross-links (mycobacteria) + 4 D-alanine zwitterion + ω, mono-trans,octa-cis-decaprenyl diphosphate in the intracellular. MNXR21181_i, no gene assigned.
- undecaprenyldiphosphonato-N-acetyl-(N-acetylglucosaminyl)muramoyl-L-alanyl-gamma-D-glutamyl-L-lysyl-D-alanyl-D-alanine + peptidoglycan <=> peptidoglycan + Undecaprenyl diphosphate in the intracellular. MNXR61525_i (EC 2.4.1.129), encoded by MetaCyc_GHB1_604_MONOMER or MetaCyc_GHB1_1476_MONOMER.
- H2O + peptidoglycan <=> N-acetyl-D-glucosamine + a peptidoglycan with cleaved N-acetyl-glucosamine in the intracellular. MNXR61699_i (EC 3.2.1.17), encoded by MetaCyc_GHB1_865_MONOMER.
- H2O + beta-D-GlcpNAc-(1->4)-beta-D-GlcpNAc-(1->4)-beta-D-GlcpNAc <=> N-acetyl-D-glucosamine + N,N'-diacetylchitobiose in the intracellular. MNXR62645_i (EC 3.2.1.52), encoded by MetaCyc_GHB1_444_MONOMER.
- H2O + chitodextrin <=> N,N'-diacetylchitobiose in the intracellular. MNXR62643_i (EC 3.2.1.14), encoded by MetaCyc_GHB1_2257_MONOMER.
- H(+) + a peptidoglycan dimer (meso-diaminopimelate containing) + Undecaprenyl diphosphate <=> 2 N-acetylmuramoyl-L-alanyl-D-glutamyl-meso-2,6-diaminopimelyl-D-alanyl-D-alanine-diphosphoundecaprenyl-N-acetylglucosamine in the intracellular. MNXR63920_i (EC 2.4.1.129), encoded by MetaCyc_GHB1_604_MONOMER or MetaCyc_GHB1_1476_MONOMER.
- ATP + double-stranded DNA <=> a negatively supercoiled DNA + ADP + phosphate in the intracellular. MNXR61838_i (EC 5.99.1.3), encoded by MetaCyc_GHB1_6_MONOMER or MetaCyc_GHB1_7_MONOMER or MetaCyc_GHB1_1221_MONOMER or MetaCyc_GHB1_1222_MONOMER.
- a negatively supercoiled DNA <=> a relaxed DNA in the intracellular. MNXR20040_i (EC 5.99.1.2), encoded by MetaCyc_GHB1_790_MONOMER.
- CoA + O-succinyl-L-homoserinate(1-) <=> L-homoserine zwitterion + succinyl-CoA in the intracellular. MNXR61980_i (EC 2.3.1.46), no gene assigned.
- H(+) + pyrimidine nucleoside + phosphate <=> alpha-D-ribose 1-phosphate(2-) + pyrimidine nucleobase in the intracellular. MNXR62083_i (EC 2.4.2.2), encoded by MetaCyc_GHB1_733_MONOMER.
- purine ribonucleoside + phosphate <=> alpha-D-ribose 1-phosphate(2-) + purine nucleobase in the intracellular. MNXR37237_i (EC 2.4.2.1), encoded by MetaCyc_GHB1_732_MONOMER.
- purine ribonucleoside + arsenate(2-) <=> ribose-1-arsenate + purine nucleobase in the intracellular. MNXR37677_i (EC 2.4.2.1), encoded by MetaCyc_GHB1_732_MONOMER.
- a purine 2'-deoxyribonucleoside: + phosphate <=> purine nucleobase + 2-deoxy-alpha-D-ribose 1-phosphate(2-) in the intracellular. RXN-14029, encoded by MetaCyc_GHB1_732_MONOMER.
- a cis-Δ3-decenoyl-[acp] <=> a trans-Δ2-decenoyl-[acp] in the intracellular. MNXR20037_i (EC 5.3.3.14), no gene assigned.
- cleaved repressor LexA <=> repressor LexA in the intracellular. MNXR19906_i (EC 3.4.21.88), encoded by MetaCyc_GHB1_1195_MONOMER.
- H2O + a protein-L-tyrosine phosphate <=> a [protein]-L-tyrosine + phosphate in the intracellular. MNXR20666_i (EC 3.1.3.48), encoded by MetaCyc_GHB1_1522_MONOMER.
- H(+) + ADP + a protein-L-tyrosine phosphate <=> ATP + a [protein]-L-tyrosine in the intracellular. MNXR19561_i (EC 2.7.10.1, 2.7.10.2), encoded by MetaCyc_GHB1_2299_MONOMER.
- 2-Hydroxy-2,4-pentadienoate <=> (3Z)-2-oxopent-3-enoate in the intracellular. MNXR63002_i, no gene assigned.
- H(+) + serine zwitterion + phosphate <=> H(+) + O-phosphonatooxyserine(2-) + H2O in the intracellular. MNXR56429_i (EC 3.1.3.3), encoded by MetaCyc_GHB1_1178_MONOMER.
- H(+) + N-acetyl-D-glucosamine 6-phosphate + ADP <=> N-acetyl-beta-D-glucosamine + ATP in the intracellular. MNXR20567_i (EC 2.7.1.59), no gene assigned.
- N-acetyl-beta-D-glucosamine + 1,6-anhydro-N-acetyl-beta-muramate <=> N-acetyl-β-D-glucosamine(anhydrous)-N-acetylmuramate + H2O in the intracellular. MNXR63890_i (EC 3.2.1.52), encoded by MetaCyc_GHB1_444_MONOMER.
- GlcNAc-1,6-anhMurNAc-L-Ala-γ-D-Glu-DAP-D-Ala + H2O <=> N-acetyl-β-D-glucosamine(anhydrous)-N-acetylmuramate + L-alanyl-gamma-D-glutamyl-meso-diaminopimelate-D-alanine in the intracellular. MNXR24228_i (EC 3.5.1.28), encoded by MetaCyc_GHB1_830_MONOMER or MetaCyc_GHB1_1613_MONOMER.
- H(+) + butyrate + 1,2-dibutyrin <=> tributyrin + H2O in the intracellular. MNXR10776_i (EC 3.1.1.13, 3.1.1.2, 3.1.1.3), encoded by MetaCyc_GHB1_1737_MONOMER.
- H2O + a dietary all-trans-retinyl ester <=> oleate + all-trans-retinol in the intracellular. MNXR62631_i (EC 3.1.1.3), encoded by MetaCyc_GHB1_1737_MONOMER.
- H2O + an all-trans-retinyl ester <=> oleate + all-trans-retinol in the intracellular. MNXR22237_i (EC 3.1.1.1), encoded by MetaCyc_GHB1_854_MONOMER.
- H(+) + a kanamycin-3-phosphate + ADP <=> kanamycins + ATP in the intracellular. MNXR20475_i (EC 2.7.1.95), encoded by MetaCyc_GHB1_1407_MONOMER.
- cyclic- 3,4-O-oxalyl-L-threonate <=> cyclic-2,3-O-oxalyl-L-threonate in the intracellular. MNXR22400_i, no gene assigned.
- 2,3-diketogulonate <=> 2-carboxy-L-xylonolactone in the intracellular. MNXR22398_i, no gene assigned.
- H2O + 2-carboxy-L-xylonolactone <=> H(+) + 2-carboxy-L-threo-pentonate in the intracellular. MNXR22399_i, no gene assigned.
- single-stranded DNA <=> a short RNA Segment in the intracellular. MNXR63873_i (EC 2.7.7.-), encoded by MetaCyc_GHB1_1293_MONOMER.
- a 3'-terminal unsaturated sugar + a 5'-phosphopolynucleotide <=> a DNA containing abasic site in the intracellular. MNXR20028_i (EC 4.2.99.18), encoded by MetaCyc_GHB1_1124_MONOMER.
- a DNA containing a apyrimidinic site <=> a damaged DNA pyrimidine in the intracellular. MNXR24138_i (EC 4.2.99.18), encoded by MetaCyc_GHB1_1124_MONOMER.
- a 3' half-tRNA molecule with a hydroxyl on its 5' end <=> a ligated tRNA in the intracellular. MNXR24190_i (EC 6.5.1.-), encoded by MetaCyc_GHB1_1237_MONOMER.
- H2O + cyclomaltodextrin <=> linear maltodextrin in the intracellular. MNXR61910_i (EC 3.2.1.54), encoded by MetaCyc_GHB1_1680_MONOMER.
- linear maltodextrin + phosphate <=> linear maltodextrin + alpha-D-glucose 1-phosphate(2-) in the intracellular. 1,4-alpha-D-Glucan:orthophosphate alpha-D-glucosyltransferase (EC 2.4.1.1), encoded by MetaCyc_GHB1_2001_MONOMER or MetaCyc_GHB1_899_MONOMER or MetaCyc_GHB1_2223_MONOMER.
- a long-linear glucan + phosphate <=> a long-linear glucan + alpha-D-glucose 1-phosphate(2-) in the intracellular. MNXR37629_i (EC 2.4.1.1), encoded by MetaCyc_GHB1_2001_MONOMER or MetaCyc_GHB1_899_MONOMER or MetaCyc_GHB1_2223_MONOMER.
- a large-branched glucan + H2O <=> a long-linear glucan in the intracellular. MNXR22479_i (EC 3.2.1.41), encoded by MetaCyc_GHB1_1442_MONOMER or MetaCyc_GHB1_2021_MONOMER.
- H2O + a long-linear glucan <=> a short glucan in the intracellular. MNXR22480_i (EC 3.2.1.1), encoded by MetaCyc_GHB1_1015_MONOMER or MetaCyc_GHB1_2396_MONOMER.
- alpha-maltotetraose + alpha-D-glucose 1-phosphate(2-) <=> glycogen + phosphate in the intracellular. MNXR37145_i (EC 2.4.1.1), encoded by MetaCyc_GHB1_2001_MONOMER or MetaCyc_GHB1_899_MONOMER or MetaCyc_GHB1_2223_MONOMER.
- glycogen <=> a glucosylated glycogenin in the intracellular. MNXR22897_i (EC 2.4.1.18), encoded by MetaCyc_GHB1_729_MONOMER.
- a glucosylated glycogenin + UDP <=> a glucosylated glycogenin + UDP-D-glucose(2-) in the intracellular. MNXR63367_i (EC 2.4.1.11), encoded by MetaCyc_GHB1_182_MONOMER.
- a prenyl-P-P-GlcNAc-ManNAc-P-Gro-(P-Gro)m-(Glc)n + UDP <=> a prenyl-P-P-GlcNAc-ManNAc-P-Gro-(P-Gro)n + UDP-D-glucose(2-) in the intracellular. MNXR64194_i (EC 2.4.1.52), no gene assigned.
- a prenyl-P-P-GlcNAc-ManNAc-P-Gro-(P-Gro)n + CDP-glycerol(2-) <=> a prenyl-P-P-GlcNAc-ManNAc-P-Gro-(P-Gro)n + CMP in the intracellular. MNXR24798_i (EC 2.7.8.12), no gene assigned.
- alpha-D-glucose <=> glycogen in the intracellular. MNXR61970_i (EC 2.4.1.18), encoded by MetaCyc_GHB1_729_MONOMER.
- limit dextrin + alpha-D-glucose 1-phosphate(2-) <=> glycogen + phosphate in the intracellular. MNXR61973_i (EC 2.4.1.1), encoded by MetaCyc_GHB1_2001_MONOMER or MetaCyc_GHB1_899_MONOMER or MetaCyc_GHB1_2223_MONOMER.
- alpha-D-glucose 1-phosphate(2-) <=> a debranched limit dextrin + phosphate in the intracellular. MNXR37839_i (EC 2.4.1.1), encoded by MetaCyc_GHB1_2001_MONOMER or MetaCyc_GHB1_899_MONOMER or MetaCyc_GHB1_2223_MONOMER.
- H2O + limit dextrin <=> alpha-maltotetraose + a debranched limit dextrin in the intracellular. MNXR63884_i (EC 3.2.1.33), no gene assigned.
- beta-D-glucose + a debranched limit dextrin <=> a limit dextrin with short branches + H2O in the intracellular. MNXR19762_i (EC 3.2.1.33), no gene assigned.
- limit dextrin <=> a limit dextrin with short branches in the intracellular. MNXR63669_i (EC 2.4.1.25), encoded by MetaCyc_GHB1_1530_MONOMER.
- alpha-maltotriose + alpha-D-glucose 1-phosphate(2-) <=> alpha-maltotetraose + phosphate in the intracellular. MNXR39737_i (EC 2.4.1.1), encoded by MetaCyc_GHB1_2001_MONOMER or MetaCyc_GHB1_899_MONOMER or MetaCyc_GHB1_2223_MONOMER.
- beta-D-glucose + alpha-maltotetraose <=> alpha-maltotriose + beta-maltose in the intracellular. MNXR39730_i (EC 2.4.1.25), no gene assigned.
- H2O + alpha-maltotriose <=> beta-maltose + alpha-D-glucose in the intracellular. MNXR39720_i (EC 3.2.1.20), encoded by MetaCyc_GHB1_2395_MONOMER or MetaCyc_GHB1_1975_MONOMER.
- starch + H2O <=> glucose + beta-maltose in the intracellular. MNXR61672_i (EC 3.2.1.1), encoded by MetaCyc_GHB1_1015_MONOMER or MetaCyc_GHB1_2396_MONOMER.
- ADP + alpha-D-glucose <=> ADP-D-glucose + alpha-D-glucose in the intracellular. MNXR61972_i (EC 2.4.1.21), encoded by MetaCyc_GHB1_182_MONOMER or MetaCyc_GHB1_726_MONOMER or MetaCyc_GHB1_730_MONOMER.
- alpha-D-glucose <=> starch in the intracellular. MNXR63373_i (EC 2.4.1.18), encoded by MetaCyc_GHB1_729_MONOMER.
- starch + H2O <=> a large-branched glucan in the intracellular. MNXR22478_i (EC 3.2.1.1), encoded by MetaCyc_GHB1_1015_MONOMER or MetaCyc_GHB1_2396_MONOMER.
- phosphate + alpha-D-glucose <=> alpha-D-glucose 1-phosphate(2-) + alpha-D-glucose in the intracellular. MNXR63885_i (EC 2.4.1.1), encoded by MetaCyc_GHB1_2001_MONOMER or MetaCyc_GHB1_899_MONOMER or MetaCyc_GHB1_2223_MONOMER.
- phosphate + α-kojibiose <=> beta-D-glucose 1-phosphate(2-) + alpha-D-glucose in the intracellular. MNXR36795_i (EC 2.4.1.230), encoded by MetaCyc_GHB1_58_MONOMER or MetaCyc_GHB1_1511_MONOMER or MetaCyc_GHB1_2153_MONOMER.
- beta-D-glucose 1-phosphate(2-) <=> alpha-D-glucose 1-phosphate(2-) in the intracellular. MNXR37313_i, no gene assigned.
- a linear malto-oligosaccharide + phosphate <=> a linear malto-oligosaccharide + alpha-D-glucose 1-phosphate(2-) in the intracellular. MNXR37560_i (EC 2.4.1.1), encoded by MetaCyc_GHB1_2001_MONOMER or MetaCyc_GHB1_899_MONOMER or MetaCyc_GHB1_2223_MONOMER.
- beta-D-glucose + alpha-D-glucose 1-phosphate(2-) <=> beta-cellobiose + phosphate in the intracellular. MNXR37050_i (EC 2.4.1.20), encoded by MetaCyc_GHB1_443_MONOMER.
- H2O + cellodextrin <=> beta-cellobiose in the intracellular. MNXR36908_i (EC 3.2.1.176, 3.2.1.91), no gene assigned.
- H2O + maltotetraose <=> 2 beta-cellobiose in the intracellular. MNXR62577_i (EC 3.2.1.-, 3.2.1.91), no gene assigned.
- 2 beta-D-glucose <=> beta-cellobiose + H2O in the intracellular. cellobiose glucohydrolase (EC 3.2.1.108, 3.2.1.21, 3.2.1.74), encoded by MetaCyc_GHB1_508_MONOMER or MetaCyc_GHB1_1586_MONOMER or MetaCyc_GHB1_2047_MONOMER.
- H2O + alpha-D-glucose 1-phosphate(2-) <=> D-glucopyranose + phosphate in the intracellular. D-Glucose-1-phosphate phosphohydrolase (EC 3.1.3.10), no gene assigned.
- cellodextrin + phosphate <=> a 1,4-β-D-glucan + alpha-D-glucose 1-phosphate(2-) in the intracellular. MNXR37051_i (EC 2.4.1.49), encoded by MetaCyc_GHB1_2023_MONOMER.
- H2O + alpha-D-glucose <=> alpha-D-glucose + alpha-D-glucose in the intracellular. MNXR62020_i (EC 3.2.1.20), encoded by MetaCyc_GHB1_2395_MONOMER or MetaCyc_GHB1_1975_MONOMER.
- H2O + alpha-maltose <=> 2 alpha-D-glucose in the intracellular. MNXR14493_i (EC 3.2.1.107, 3.2.1.20, 3.2.1.22, 3.2.1.48, 3.2.1.84), encoded by MetaCyc_GHB1_2395_MONOMER or MetaCyc_GHB1_1975_MONOMER.
- H2O + alpha-D-glucose <=> alpha-maltopentaose + alpha-D-glucose in the intracellular. MNXR61869_i (EC 3.2.1.1), encoded by MetaCyc_GHB1_1015_MONOMER or MetaCyc_GHB1_2396_MONOMER.
- H2O + alpha-D-glucose <=> alpha-maltohexaose + alpha-D-glucose in the intracellular. MNXR61734_i (EC 3.2.1.1, 3.2.1.98), encoded by MetaCyc_GHB1_1015_MONOMER or MetaCyc_GHB1_2396_MONOMER or MetaCyc_GHB1_264_MONOMER or MetaCyc_GHB1_1889_MONOMER or MetaCyc_GHB1_1938_MONOMER.
- H2O + nigerose <=> 2 alpha-D-glucose in the intracellular. MNXR14470_i (EC 3.2.1.-, 3.2.1.20, 3.2.1.3), encoded by MetaCyc_GHB1_393_MONOMER or MetaCyc_GHB1_445_MONOMER or MetaCyc_GHB1_993_MONOMER or MetaCyc_GHB1_1619_MONOMER or MetaCyc_GHB1_2124_MONOMER or MetaCyc_GHB1_2125_MONOMER.
- H2O + pullulans <=> alpha-maltotriose in the intracellular. MNXR59098_i (EC 3.2.1.135, 3.2.1.41, 3.2.1.54), encoded by MetaCyc_GHB1_1442_MONOMER or MetaCyc_GHB1_2021_MONOMER.
- ADP + single-stranded DNA + phosphate <=> a supercoiled duplex DNA + ATP in the intracellular. MNXR63871_i, encoded by MetaCyc_GHB1_252_MONOMER or MetaCyc_GHB1_440_MONOMER or MetaCyc_GHB1_828_MONOMER or MetaCyc_GHB1_1057_MONOMER.
- a tRNA pseudouridine32 <=> a tRNA uridine32 in the intracellular. MNXR9193_i (EC 5.4.99.28), encoded by MetaCyc_GHB1_978_MONOMER.
- a 23S rRNA pseudouridine2457 <=> a 23S rRNA uridine2457 in the intracellular. MNXR9197_i (EC 5.4.99.20), encoded by MetaCyc_GHB1_978_MONOMER.
- a pseudouridine2605 in 23S rRNA <=> a 23S rRNA uridine2605 in the intracellular. MNXR9199_i (EC 5.4.99.22), encoded by MetaCyc_GHB1_759_MONOMER or MetaCyc_GHB1_978_MONOMER.
- a 23S rRNA pseudouridine955/2504/2580 <=> a 23S rRNA uridine955/2504/2580 in the intracellular. MNXR21745_i (EC 5.4.99.24), encoded by MetaCyc_GHB1_978_MONOMER.
- a 23S rRNA pseudouridine2604 <=> a uridine2604 in 23S rRNA in the intracellular. MNXR9198_i (EC 5.4.99.21), encoded by MetaCyc_GHB1_978_MONOMER.
- a 23S rRNA pseudouridine1911/1915/1917 <=> a 23S rRNA uridine1911/1915/1917 in the intracellular. MNXR21744_i (EC 5.4.99.23), encoded by MetaCyc_GHB1_978_MONOMER.
- H2O + chitin <=> chitodextrin in the intracellular. MNXR61689_i (EC 3.2.1.14), encoded by MetaCyc_GHB1_2257_MONOMER.
- H2O + chitodextrin <=> beta-D-GlcpNAc-(1->4)-beta-D-GlcpNAc-(1->4)-beta-D-GlcpNAc in the intracellular. MNXR62644_i (EC 3.2.1.14), encoded by MetaCyc_GHB1_2257_MONOMER.
- AMP + RNase II substrate with no poly-A tail <=> RNase II poly-A substrate mRNA in the intracellular. MNXR24324_i (EC 3.1.13.1), encoded by MetaCyc_GHB1_1637_MONOMER.
- cyclobutadipyrimidine <=> DNA-Adjacent-Pyrimidines in the intracellular. MNXR61929_i (EC 4.1.99.3), encoded by MetaCyc_GHB1_525_MONOMER.
- an AP(apurinic or apyrimidinic) site created by glycosylic bond cleavage <=> a damaged DNA (purine or pyrimidine) in the intracellular. MNXR24139_i (EC 3.2.2.23), encoded by MetaCyc_GHB1_513_MONOMER.
- H2O + an N-acetyl-D-galactosalaminyl-[glycoprotein] <=> Polysaccharide + N-acetyl-beta-D-galactosamine in the intracellular. MNXR62415_i (EC 3.2.1.52), encoded by MetaCyc_GHB1_444_MONOMER.
- H2O + N-substituted aminoacyl-tRNA <=> an N-substituted amino acid + polynucleotide in the intracellular. MNXR61873_i (EC 3.1.1.29), encoded by MetaCyc_GHB1_2196_MONOMER.
- H2O + Asn-tRNA(Asn) <=> 2 H(+) + L-asparagine zwitterion + tRNA(Asn) in the intracellular. MNXR62606_i (EC 3.1.1.29), encoded by MetaCyc_GHB1_2196_MONOMER.
- an N-acetyl-β-D-hexosaminide + H2O <=> an N-acetyl-β-D-hexosamine + A in the intracellular. MNXR61712_i (EC 3.2.1.52), encoded by MetaCyc_GHB1_444_MONOMER.
- A + alpha-D-mannose <=> H2O + alpha-D-mannoside in the intracellular. MNXR61702_i (EC 3.2.1.24), encoded by MetaCyc_GHB1_1497_MONOMER or MetaCyc_GHB1_1558_MONOMER or MetaCyc_GHB1_2373_MONOMER.
- A + alpha-D-galactose <=> H2O + alpha-D-galactoside in the intracellular. MNXR62547_i (EC 3.2.1.22), encoded by MetaCyc_GHB1_2406_MONOMER.
- H2O + beta-D-mannoside <=> beta-D-mannose + A in the intracellular. MNXR61703_i (EC 3.2.1.25), encoded by MetaCyc_GHB1_1363_MONOMER.
- peptidylproline (ω = 180) <=> peptidylproline (ω = 0) in the intracellular. MNXR49336_i (EC 5.2.1.8), encoded by MetaCyc_GHB1_1266_MONOMER or MetaCyc_GHB1_2185_MONOMER.
- 2 H2O + acetaldehyde <=> hydrogen peroxide + ethanol in the intracellular. MNXR1047_i (EC 1.11.1.6), encoded by MetaCyc_GHB1_422_MONOMER.
- H2O + 7H-purine <=> 2 H(+) + 8-hydroxypurine in the intracellular. MNXR23438_i, no gene assigned.
- H2O + 8-hydroxypurine <=> 6,8-dihydroxypurine in the intracellular. MNXR23439_i, no gene assigned.
- H2O + hypoxanthine <=> 6,8-dihydroxypurine in the intracellular. MNXR23436_i, no gene assigned.
- H2O + 6,8-dihydroxypurine <=> 4 H(+) + urate in the intracellular. MNXR63612_i, no gene assigned.
- H2O + 7H-purine <=> 2 H(+) + hypoxanthine in the intracellular. MNXR23440_i, no gene assigned.
- H(+) + alpha-D-galactose 1-phosphate(2-) + ADP <=> ATP + alpha-D-galactose in the intracellular. MNXR20373_i (EC 2.7.1.6), encoded by MetaCyc_GHB1_2132_MONOMER.
- beta-D-galactose <=> alpha-D-galactose in the intracellular. MNXR8754_i (EC 5.1.3.3, 5.1.3.-), no gene assigned.
- stachyose + H2O <=> alpha-D-galactose + raffinose in the intracellular. MNXR21524_i (EC 3.2.1.22), encoded by MetaCyc_GHB1_2406_MONOMER.
- H2O + beta-melibiose <=> beta-D-glucose + alpha-D-galactose in the intracellular. MNXR20123_i (EC 3.2.1.22), encoded by MetaCyc_GHB1_2406_MONOMER.
- H2O + a 1,3-β-D-glucan <=> beta-D-glucose + a 1,3-β-D-glucan in the intracellular. MNXR19767_i (EC 3.2.1.39), encoded by MetaCyc_GHB1_442_MONOMER or MetaCyc_GHB1_450_MONOMER.
- H2O + 3'-ketolactose <=> beta-D-glucose + 3-keto-beta-D-galactose in the intracellular. 3-Ketolactose galactohydrolase (EC 3.2.1.23), encoded by MetaCyc_GHB1_2115_MONOMER.
- H2O + alpha-lactose <=> beta-D-glucose + beta-D-galactose in the intracellular. MNXR61892_i (EC 3.2.1.108, 3.2.1.23), encoded by MetaCyc_GHB1_2115_MONOMER.
- H2O + neolinustatin <=> beta-D-glucose + lotaustralin in the intracellular. MNXR63104_i (EC 3.2.1.21), encoded by MetaCyc_GHB1_508_MONOMER or MetaCyc_GHB1_1586_MONOMER or MetaCyc_GHB1_2047_MONOMER.
- beta-D-glucose + a non glucosylated glucose acceptor <=> beta-D-glucoside + H2O in the intracellular. MNXR49061_i (EC 3.2.1.21), encoded by MetaCyc_GHB1_508_MONOMER or MetaCyc_GHB1_1586_MONOMER or MetaCyc_GHB1_2047_MONOMER.
- H2O + linustatin <=> beta-D-glucose + linamarin in the intracellular. MNXR63103_i (EC 3.2.1.21), encoded by MetaCyc_GHB1_508_MONOMER or MetaCyc_GHB1_1586_MONOMER or MetaCyc_GHB1_2047_MONOMER.
- H2O + cis-beta-D-glucosyl-2-hydroxycinnamate <=> beta-D-glucose + cis-2-coumarate in the intracellular. MNXR23025_i (EC 3.2.1.21), encoded by MetaCyc_GHB1_508_MONOMER or MetaCyc_GHB1_1586_MONOMER or MetaCyc_GHB1_2047_MONOMER.
- H2O + (R)-4-hydroxymandelonitrile beta-D-glucoside <=> beta-D-glucose + hydrogen cyanide + 4-hydroxybenzaldehyde in the intracellular. MNXR63102_i (EC 3.2.1.21), encoded by MetaCyc_GHB1_508_MONOMER or MetaCyc_GHB1_1586_MONOMER or MetaCyc_GHB1_2047_MONOMER.
- 2 H2O + XLLG xyloglucan oligosaccharide <=> 2 beta-D-galactose + XXXG xyloglucan oligosaccharide in the intracellular. MNXR22118_i (EC 3.2.1.23), encoded by MetaCyc_GHB1_2115_MONOMER.
- H2O + XLXG xyloglucan oligosaccharide <=> beta-D-galactose + XXXG xyloglucan oligosaccharide in the intracellular. MNXR22117_i (EC 3.2.1.23), encoded by MetaCyc_GHB1_2115_MONOMER.
- H2O + XXLG xyloglucan oligosaccharide <=> beta-D-galactose + XXXG xyloglucan oligosaccharide in the intracellular. MNXR22116_i (EC 3.2.1.23), encoded by MetaCyc_GHB1_2115_MONOMER.
- H2O + a beta-D-galactoside <=> beta-D-galactose + a non galactosylated galactose acceptor in the intracellular. MNXR61701_i (EC 3.2.1.23), encoded by MetaCyc_GHB1_2115_MONOMER.
- H(+) + 6-O-(1-glycerylphosphonato)-N-acetyl-beta-D-mannosaminyl-(1->4)-N-acetyl-beta-D-glucosaminyl undecaprenyl diphosphate + CMP <=> N-acetyl-beta-D-mannosaminyl-(1->4)-N-acetyl-D-glucosaminyl undecaprenyl diphosphate + CDP-glycerol(2-) in the intracellular. MNXR64193_i (EC 2.7.8.-), no gene assigned.
- maltotetraose <=> cellulose + H2O in the intracellular. MNXR62578_i (EC 3.2.1.-), no gene assigned.
- cellodextrin <=> cellulose + H2O in the intracellular. MNXR49662_i (EC 3.2.1.4), encoded by MetaCyc_GHB1_393_MONOMER or MetaCyc_GHB1_445_MONOMER or MetaCyc_GHB1_993_MONOMER or MetaCyc_GHB1_1619_MONOMER or MetaCyc_GHB1_2124_MONOMER or MetaCyc_GHB1_2125_MONOMER.
- aldehydo-D-xylose <=> D-xylulose in the intracellular. MNXR32942_i (EC 5.3.1.5), encoded by MetaCyc_GHB1_2018_MONOMER or MetaCyc_GHB1_2019_MONOMER.
- H(+) + D-xylulose 5-phosphate(2-) + ADP <=> ATP + D-xylulose in the intracellular. MNXR5372_i (EC 2.7.1.17), encoded by MetaCyc_GHB1_2017_MONOMER.
- CMP + H2O <=> cytidine + phosphate in the intracellular. RXN-14026, encoded by MetaCyc_GHB1_922_MONOMER.
- H2O + benzyl-6-hydroxy-2-cyclohexene-on-oyl <=> H(+) + benzyl alcohol + 6-hydroxy-2-cyclohexen-one-carboxylate in the intracellular. MNXR22022_i (EC 3.1.1.1), encoded by MetaCyc_GHB1_854_MONOMER.
- H2O + salicyl-6-hydroxy-2-cyclohexene-on-oyl <=> H(+) + salicyl alcohol + 6-hydroxy-2-cyclohexen-one-carboxylate in the intracellular. MNXR22021_i (EC 3.1.1.1), encoded by MetaCyc_GHB1_854_MONOMER.
- H2O + methyl (-)-jasmonate <=> H(+) + methanol + jasmonate in the intracellular. MNXR62209_i (EC 3.1.1.1), encoded by MetaCyc_GHB1_854_MONOMER.
- H(+) + methanol + salicylate <=> methyl salicylate + H2O in the intracellular. MNXR24752_i (EC 3.1.1.1), encoded by MetaCyc_GHB1_854_MONOMER.
- H(+) + methanol + indole-3-acetate <=> methyl indole-3-acetate + H2O in the intracellular. MNXR21002_i (EC 3.1.1.1), encoded by MetaCyc_GHB1_854_MONOMER.
- ATP + cob(I)yrinate a,c-diamide <=> adenosylcob(III)yrinate a,c-diamide + triphosphate(4-) in the intracellular. MNXR62102_i (EC 2.5.1.17), encoded by MetaCyc_GHB1_1964_MONOMER.
- 2 H(+) + (5R)-5,6-dihydro-5-(thymidin-7-yl)thymidine (in DNA) <=> thymidylyl-(3'-5')-thymidylate (in DNA) in the intracellular. MNXR21193_i (EC 4.1.99.14), encoded by MetaCyc_GHB1_2303_MONOMER.
- a DNA containing 6-O-methylguanine + peptidyl-cysteine <=> DNA (without 6-O-methylguanine) + a protein-S-methyl-L-cysteine in the intracellular. MNXR61487_i (EC 2.1.1.63), encoded by MetaCyc_GHB1_79_MONOMER or MetaCyc_GHB1_109_MONOMER or MetaCyc_GHB1_852_MONOMER.
- 2 H2O + 2 a phenoxyl radical of a phenolic donor <=> a phenolic donor + hydrogen peroxide in the intracellular. MNXR20621_i (EC 1.11.1.7), encoded by MetaCyc_GHB1_1348_MONOMER.
- D-arabinose 5-phosphate <=> D-ribulose 5-phosphate(2-) in the intracellular. D-arabinose-5-phosphate aldose-ketose-isomerase (EC 5.3.1.13), encoded by MetaCyc_GHB1_1957_MONOMER.
- 4-fluoro-L-threonine zwitterion + acetaldehyde <=> L-threonine zwitterion + fluoroacetaldehyde in the intracellular. fluoroacetaldehyde:L-threonine aldehydetransferase (EC 2.2.1.8), no gene assigned.
- DNA combined with exogenous DNA to form a recombinational junction <=> resolution of recombinational junction formation of two intact strands in the intracellular. MNXR19655_i (EC 3.1.22.4), encoded by MetaCyc_GHB1_615_MONOMER or MetaCyc_GHB1_1283_MONOMER.
- glycine + L-tyrosine zwitterion + L-aspartate(1-) + L-lysinium(1+) + L-threonine zwitterion + L-isoleucine zwitterion + L-leucine zwitterion + L-valine zwitterion + L-argininium(1+) + L-asparagine zwitterion + glutamate(1-) + L-glutamine zwitterion + L-proline + L-histidine zwitterion + L-alanine zwitterion + L-serine + L-cysteine zwitterion + L-methionine zwitterion + L-phenylalanine + L-tryptophan zwitterion + AMP + GMP(3-) + CMP + UMP(2-) + dAMP + dGMP(2-) + dCMP(2-) + dTMP + glycogen + ATP => ADP + phosphate + biomass in the biomass. BIOMASS_REACTION, no gene assigned.
- ATP + protein polypeptide chain <=> a phosphoprotein + ADP in the intracellular. ATP:protein phosphotransferase (EC 2.7.1.13, 2.7.11.1, 2.7.11.10, 2.7.11.11, 2.7.11.12, 2.7.11.13, 2.7.11.17, 2.7.11.21, 2.7.11.22, 2.7.11.24, 2.7.11.25, 2.7.11.30, 2.7.11.8, 2.7.11.9, 2.7.12.1, 2.7.12.2), encoded by MetaCyc_GHB1_1041_MONOMER or MetaCyc_GHB1_1191_MONOMER or MetaCyc_GHB1_1668_MONOMER or MetaCyc_GHB1_1970_MONOMER.
- H2O + a phosphoprotein <=> protein polypeptide chain + phosphate in the intracellular. Phosphoprotein phosphohydrolase (EC 3.1.3.16), encoded by MetaCyc_GHB1_72_MONOMER or MetaCyc_GHB1_200_MONOMER.
- polypeptide <=> 2 polypeptide in the intracellular. MNXR19827_i (EC 3.4.11.-, 3.4.11.2, 3.4.21.-), encoded by MetaCyc_GHB1_369_MONOMER or MetaCyc_GHB1_1155_MONOMER.
- H2O + long chain polyphosphate <=> long chain polyphosphate + phosphate in the intracellular. MNXR20341_i (EC 3.6.1.11), encoded by MetaCyc_GHB1_70_MONOMER.
- hydrogen peroxide + 2 Betanidin <=> betanidin quinone + 2 H2O + Betanidin in the intracellular. MNXR63593_i (EC 1.11.1.7), encoded by MetaCyc_GHB1_1348_MONOMER.